AGORA2 Streptococcus pneumoniae GA40028: Cholesterol metabolism
Organism: Streptococcus pneumoniae GA40028
3 reactions and 2 genes.

reaction | equation | compartment | EC | gene rule | PMID
DMATT: Dimethylallyltranstransferase | Dimethylallyl diphosphate + Isopentenyl diphosphate → Geranyl diphosphate + Diphosphate | cytosol | 2.5.1.1 | CN80_RS08125 and unknown genes | -
GRTT: Geranyltranstransferase | Geranyl diphosphate + Isopentenyl diphosphate → Farnesyl diphosphate + Diphosphate | cytosol | 2.5.1.10 | CN80_RS08125 and unknown genes | -
FT: Farnesyltranstransferase (Trans, Trans, Cis-Geranylgeranyl Diphosphate-Generating) | Farnesyl diphosphate + Isopentenyl diphosphate → Diphosphate + trans,trans,cis-Geranylgeranyl diphosphate | cytosol | 2.5.1.- | CN80_RS04805 | -

Genes: CN80_RS08125, CN80_RS04805